Streptomycin biosynthesis in Haemophilus haemolyticus
Subsystem of 726.440 (emmamglass/PATHGENN), a genome-scale metabolic model of Haemophilus haemolyticus. It holds 3 reactions and 3 genes.
The model file names no subsystems; reactions are grouped by the subsystem or pathway that their identifiers have in BiGG, VMH, KEGG or MetaCyc, so a group may be only a fragment of its pathway.
Gene identifiers with a prefix, such as hhz:NCTC10839_01848, appear to be sequence matches in KEGG and can belong to other species.

reaction | equation | compartment | EC | gene rule | PMID
rxn28001_c: Myo-Inositol-1(Or 4)-Monophosphatase | Inositol 3-phosphate + H2O -> Phosphate + L-Inositol | cytosol | 3.1.3.25 | hhz:NCTC10839_01848 | -
rxn34232_c: Hexokinase | ATP + D-Glucose <-> D-glucose-6-phosphate + ADP + H+ | cytosol | 2.7.1.1, 2.7.1.2 | jag:GJA_2998 | -
rxn33182_c: Dtdp-Glucose 4,6-Dehydratase | dTDPglucose -> dTDP-4-oxo-6-deoxy-D-glucose + H2O | cytosol | 4.2.1.46 | hif:HIBPF_14371 | -